Exchange with the environment in an organism or community that the file does not name
Subsystem of Model Exported from COBRA Toolbox (WalhoutLab/eFPA), a genome-scale metabolic model of an organism or community that the file does not name. It holds 346 reactions and 1 gene.

1. EX00314
   Pyridoxine ->  (extracellular)
   Genes: NA

2. EX00250
   Pyridoxal ->  (extracellular)
   Genes: NA

3. EX00534
   Pyridoxamine ->  (extracellular)
   Genes: NA

4. EX00853
   Cob(I)alamin ->  (extracellular)
   Genes: NA

5. EX00194
   Adenosylcobalamin ->  (extracellular)
   Genes: NA

6. EX02512
   Beta cyanoalanine ->  (extracellular)
   Genes: NA

7. EX00257
   D-Gluconate ->  (extracellular)
   Genes: NA

8. EX02630
   (S)-2-Hydroxyglutarate ->  (extracellular)
   Genes: NA

9. EX00378
   Thiamin ->  (extracellular)
   Genes: NA

10. EX00255
   Riboflavin ->  (extracellular)
   Genes: NA

11. EX02076
   sedoheptulose ->  (extracellular)
   Genes: NA

12. EX00864
   (R)-Pantothenate ->  (extracellular)
   Genes: NA

13. EX00020
   AMP ->  (extracellular)
   Genes: NA

14. EX00140
   N-Acetyl-D-glucosamine ->  (extracellular)
   Genes: NA

15. EXC0055
   Lipopolysaccharide (bacteria) ->  (extracellular)
   Genes: NA

16. EXC0054
   Peptidoglycan subunit of bacteria ->  (extracellular)
   Genes: NA

17. EX02470
   Xanthurenic acid ->  (extracellular)
   Genes: NA

18. EXC0056
   KDO(2)-lipid (A) ->  (extracellular)
   Genes: NA

19. EXC0051
   Protein component of bacterial diet ->  (extracellular)
   Genes: NA

20. EX00097
   L-Cysteine ->  (extracellular)
   Genes: NA

21. EXC0053
   DNA component of bacterial diet ->  (extracellular)
   Genes: NA

22. EXC0052
   RNA component of bacterial diet ->  (extracellular)
   Genes: NA

23. EX03197
   (S)-3-Hydroxybutanoate ->  (extracellular)
   Genes: NA

24. EX00093
   Glycerol 3-phosphate ->  (extracellular)
   Genes: NA

25. EX00099
   beta-Alanine ->  (extracellular)
   Genes: NA

26. EXC0059
   Phosphatidylglycerol (bacteria) ->  (extracellular)
   Genes: NA

27. EXC0057
   Outer section of lipopolysaccharide (bacteria) ->  (extracellular)
   Genes: NA

28. EX00130
   IMP ->  (extracellular)
   Genes: NA

29. EX00153
   Nicotinamide ->  (extracellular)
   Genes: NA

30. EX00440
   5-Methyltetrahydrofolate ->  (extracellular)
   Genes: NA

31. EX00208
   Maltose ->  (extracellular)
   Genes: NA

32. EX00157
   Phosphatidylcholine ->  (extracellular)
   Genes: NA

33. EX00156
   4-Hydroxybenzoate ->  (extracellular)
   Genes: NA

34. EX04722
   3alpha,7alpha,12alpha-Trihydroxy-5beta-cholestanoate ->  (extracellular)
   Genes: NA

35. EX00475
   Cytidine ->  (extracellular)
   Genes: NA

36. EX00881
   Deoxycytidine ->  (extracellular)
   Genes: NA

37. EX00159
   D-Mannose ->  (extracellular)
   Genes: NA

38. EX00158
   Citrate ->  (extracellular)
   Genes: NA

39. EX05332
   Phenethylamine ->  (extracellular)
   Genes: NA

40. EX00330
   Deoxyguanosine ->  (extracellular)
   Genes: NA

41. EX05335
   Selenomethionine ->  (extracellular)
   Genes: NA

42. EX01179
   3-(4-Hydroxyphenyl)pyruvate ->  (extracellular)
   Genes: NA

43. EX00012
   Peptide ->  (extracellular)
   Genes: NA

44. EX00288
   Bicarbonate ->  (extracellular)
   Genes: NA

45. EX00016
   FAD ->  (extracellular)
   Genes: NA

46. EX00704
   Superoxide anion ->  (extracellular)
   Genes: NA

47. EX00366
   Urate ->  (extracellular)
   Genes: NA

48. EXC0208
   Sphinganine 1-phosphate ->  (extracellular)
   Genes: NA

49. EX06341
   7-alpha,27-Dihydroxycholesterol ->  (extracellular)
   Genes: NA

50. EX00811
   trans-4-Hydroxycinnamate ->  (extracellular)
   Genes: NA

51. EX01137
   S-Adenosylmethioninamine ->  (extracellular)
   Genes: NA

52. EXC0201
   Sphingomyelin ->  (extracellular)
   Genes: NA

53. EX00818
   D-Glucarate ->  (extracellular)
   Genes: NA

54. EX05270
   Hexanoyl-CoA (n-C6:0CoA) ->  (extracellular)
   Genes: NA

55. EX00956
   L-2-Aminoadipate ->  (extracellular)
   Genes: NA

56. EX00954
   Indole-3-acetate ->  (extracellular)
   Genes: NA

57. EX00081
   ITP ->  (extracellular)
   Genes: NA

58. EX00080
   H+ <->  (extracellular)
   Genes: NA

59. EX00486
   Bilirubin ->  (extracellular)
   Genes: NA

60. EX00082
   L-Tyrosine ->  (extracellular)
   Genes: NA

61. EX00084
   Acetaldehyde ->  (extracellular)
   Genes: NA

62. EX00086
   Urea ->  (extracellular)
   Genes: NA

63. EX00089
   Sucrose ->  (extracellular)
   Genes: NA

64. EX00696
   Prostaglandin D2 ->  (extracellular)
   Genes: NA

65. EX05688
   Selenocysteine ->  (extracellular)
   Genes: NA

66. EXC0058
   Phosphatidylethanolamine (bacteria) ->  (extracellular)
   Genes: NA

67. EX00376
   Retinal ->  (extracellular)
   Genes: NA

68. EX01330
   Sodium ->  (extracellular)
   Genes: NA

69. EX01921
   glycocholate ->  (extracellular)
   Genes: NA

70. EX01762
   Xanthosine ->  (extracellular)
   Genes: NA

71. EX02505
   2-Phenylacetamide ->  (extracellular)
   Genes: NA

72. EX01888
   Aminoacetone ->  (extracellular)
   Genes: NA

73. EX00379
   Xylitol ->  (extracellular)
   Genes: NA

74. EX00473
   Retinol ->  (extracellular)
   Genes: NA

75. EX00009
   Phosphate <->  (extracellular)
   Genes: NA

76. EXC0216
   globoside ->  (extracellular)
   Genes: NA

77. EX00124
   D-Galactose ->  (extracellular)
   Genes: NA

78. EXC0214
   galactosyl glucosyl ceramide ->  (extracellular)
   Genes: NA

79. EXC0213
   glucocerebroside ->  (extracellular)
   Genes: NA

80. EX00123
   L-Leucine ->  (extracellular)
   Genes: NA

81. EXC0211
   Sphingosine ->  (extracellular)
   Genes: NA

82. EXC0210
   Sphingosine 1-phosphate ->  (extracellular)
   Genes: NA

83. EX05635
   5-Hydroxyindoleacetate ->  (extracellular)
   Genes: NA

84. EX00001
   H2O <->  (extracellular)
   Genes: NA

85. EX00121
   D-Ribose ->  (extracellular)
   Genes: NA

86. EX01161
   3-4-Dihydroxyphenylacetate ->  (extracellular)
   Genes: NA

87. EX00007
   O2 <->  (extracellular)
   Genes: NA

88. EX00075
   UTP ->  (extracellular)
   Genes: NA

89. EX00575
   cAMP ->  (extracellular)
   Genes: NA

90. EX04598
   Platelet-activating factor ->  (extracellular)
   Genes: NA

91. EX00577
   D-Glyceraldehyde ->  (extracellular)
   Genes: NA

92. EX00328
   L-Kynurenine ->  (extracellular)
   Genes: NA

93. EX02188
   Peptidyl-L-lysine ->  (extracellular)
   Genes: NA

94. EX00671
   (S)-3-Methyl-2-oxopentanoate ->  (extracellular)
   Genes: NA

95. EX14819
   Fe3+ ->  (extracellular)
   Genes: NA

96. EX06424
   tetradecanoate (n-C14:0) ->  (extracellular)
   Genes: NA

97. EX00909
   Leukotriene A4 ->  (extracellular)
   Genes: NA

98. EXC0174
   Ascaroside 7 ->  (extracellular)
   Genes: NA

99. EX00002
   ATP ->  (extracellular)
   Genes: NA

100. EX00127
   Oxidized glutathione ->  (extracellular)
   Genes: NA

101. EX05828
   3-Methylimidazoleacetic acid ->  (extracellular)
   Genes: NA

102. EX00272
   Tetrahydrobiopterin ->  (extracellular)
   Genes: NA

103. EXC0072
   Soluble pool in bacterial diet ->  (extracellular)
   Genes: NA

104. EX00906
   5,6-Dihydrothymine ->  (extracellular)
   Genes: NA

105. EX00048
   Glyoxylate ->  (extracellular)
   Genes: NA

106. EX03758
   Dopamine ->  (extracellular)
   Genes: NA

107. EX01013
   3-Hydroxypropanoate ->  (extracellular)
   Genes: NA

108. EX00037
   Glycine ->  (extracellular)
   Genes: NA

109. EX00031
   D-Glucose ->  (extracellular)
   Genes: NA

110. EX00032
   Protoheme ->  (extracellular)
   Genes: NA

111. EX00033
   Acetate ->  (extracellular)
   Genes: NA

112. EX00049
   L-Aspartate ->  (extracellular)
   Genes: NA

113. EX01613
   Stachyose ->  (extracellular)
   Genes: NA

114. EX01328
   hydroxide ion ->  (extracellular)
   Genes: NA

115. EX17337
   7alpha-Hydroxy-3-oxo-4-cholestenoate ->  (extracellular)
   Genes: NA

116. EX05519
   L-Allo-threonine ->  (extracellular)
   Genes: NA

117. EX05455
   7alpha-Hydroxycholest-4-en-3-one ->  (extracellular)
   Genes: NA

118. EX00134
   Putrescine ->  (extracellular)
   Genes: NA

119. EX00191
   D-Glucuronate ->  (extracellular)
   Genes: NA

120. EX00402
   D-Aspartate ->  (extracellular)
   Genes: NA

121. EX00268
   6,7-Dihydrobiopterin ->  (extracellular)
   Genes: NA

122. EX00133
   D-Alanine ->  (extracellular)
   Genes: NA

123. EX00132
   Methanol ->  (extracellular)
   Genes: NA

124. EX05697
   Selenate ->  (extracellular)
   Genes: NA

125. EX01717
   4-Hydroxy-2-quinolinecarboxylic acid ->  (extracellular)
   Genes: NA

126. EXC0181
   Ascaroside 18 ->  (extracellular)
   Genes: NA

127. EX00785
   Urocanate ->  (extracellular)
   Genes: NA

128. EX05356
   5-Hydroperoxy-6-trans-8,11,14-cis-eicosatetraenoate ->  (extracellular)
   Genes: NA

129. EX11499
   L-sulfolactate ->  (extracellular)
   Genes: NA

130. EX00780
   Serotonin ->  (extracellular)
   Genes: NA

131. EX00262
   Hypoxanthine ->  (extracellular)
   Genes: NA

132. EX00669
   gamma-L-Glutamyl-L-cysteine ->  (extracellular)
   Genes: NA

133. EX00388
   Histamine ->  (extracellular)
   Genes: NA

134. EX00544
   Homogentisate ->  (extracellular)
   Genes: NA

135. EX00322
   2-Oxoadipate ->  (extracellular)
   Genes: NA

136. EX00546
   Methylglyoxal ->  (extracellular)
   Genes: NA

137. EX02094
   beta-Carotene ->  (extracellular)
   Genes: NA

138. EX15610
   27-Hydroxycholesterol ->  (extracellular)
   Genes: NA

139. EX00299
   Uridine ->  (extracellular)
   Genes: NA

140. EX01419
   Cys-Gly ->  (extracellular)
   Genes: NA

141. EX00387
   Guanosine ->  (extracellular)
   Genes: NA

142. EX00708
   Iodide ->  (extracellular)
   Genes: NA

143. EX00385
   Xanthine ->  (extracellular)
   Genes: NA

144. EX03284
   L-3-Amino-isobutanoate ->  (extracellular)
   Genes: NA

145. EX00111
   Dihydroxyacetone phosphate ->  (extracellular)
   Genes: NA

146. EXC0161
   Ascaroside 5 ->  (extracellular)
   Genes: NA

147. EXC0160
   Ascaroside 3 ->  (extracellular)
   Genes: NA

148. EXC0163
   Ascaroside 1 ->  (extracellular)
   Genes: NA

149. EXC0162
   Ascaroside 10 ->  (extracellular)
   Genes: NA

150. EXC0001
   R total 2 position ->  (extracellular)
   Genes: NA

151. EX00018
   Pyridoxal 5'-phosphate ->  (extracellular)
   Genes: NA

152. EXC0065
   glycogen ->  (extracellular)
   Genes: NA

153. EX02679
   Dodecanoate (n-C12:0) ->  (extracellular)
   Genes: NA

154. EX00311
   Isocitrate ->  (extracellular)
   Genes: NA

155. EX00022
   Pyruvate ->  (extracellular)
   Genes: NA

156. EX00021
   S-Adenosyl-L-homocysteine ->  (extracellular)
   Genes: NA

157. EX00019
   S-Adenosyl-L-methionine ->  (extracellular)
   Genes: NA

158. EX00027
   Hydrogen peroxide ->  (extracellular)
   Genes: NA

159. EX00026
   2-Oxoglutarate ->  (extracellular)
   Genes: NA

160. EX00025
   L-Glutamate ->  (extracellular)
   Genes: NA

161. EX01083
   Trehalose ->  (extracellular)
   Genes: NA

162. EX00181
   D-Xylose ->  (extracellular)
   Genes: NA

163. EX00183
   L-Valine ->  (extracellular)
   Genes: NA

164. EX00185
   Cellobiose ->  (extracellular)
   Genes: NA

165. EX00186
   L-Lactate ->  (extracellular)
   Genes: NA

166. EX00187
   Cholesterol ->  (extracellular)
   Genes: NA

167. EX00188
   L-Threonine ->  (extracellular)
   Genes: NA

168. EX00532
   L-Arabinitol ->  (extracellular)
   Genes: NA

169. EX00106
   Uracil ->  (extracellular)
   Genes: NA

170. EX00189
   Ethanolamine ->  (extracellular)
   Genes: NA

171. EX00108
   Anthranilate ->  (extracellular)
   Genes: NA

172. EX00109
   2-Oxobutanoate ->  (extracellular)
   Genes: NA

173. EX06232
   Molybdate ->  (extracellular)
   Genes: NA

174. EX00253
   Nicotinate ->  (extracellular)
   Genes: NA

175. EX00259
   L-Arabinose ->  (extracellular)
   Genes: NA

176. EX00256
   D-Lactate ->  (extracellular)
   Genes: NA

177. EX02946
   4-Acetamidobutanoate ->  (extracellular)
   Genes: NA

178. EX00559
   Deoxyadenosine ->  (extracellular)
   Genes: NA

179. EX00116
   Glycerol ->  (extracellular)
   Genes: NA

180. EX00094
   Sulfite ->  (extracellular)
   Genes: NA

181. EX00315
   Spermidine ->  (extracellular)
   Genes: NA

182. EX01996
   Acetylcholine ->  (extracellular)
   Genes: NA

183. EX00077
   Ornithine ->  (extracellular)
   Genes: NA

184. EX00719
   Glycine betaine ->  (extracellular)
   Genes: NA

185. EX00407
   L-Isoleucine ->  (extracellular)
   Genes: NA

186. EX00072
   L-Ascorbate ->  (extracellular)
   Genes: NA

187. EX00197
   3-Phospho-D-glycerate ->  (extracellular)
   Genes: NA

188. EXC0152
   Random peptide (special aminoacid carrier) ->  (extracellular)
   Genes: NA

189. EX00011
   CO2 ->  (extracellular)
   Genes: NA

190. EX02737
   Phosphatidylserine ->  (extracellular)
   Genes: NA

191. EXC0159
   Ascaroside 2 ->  (extracellular)
   Genes: NA

192. EXC0013
   Ubiquinone-8 ->  (extracellular)
   Genes: NA

193. EX00455
   NMN ->  (extracellular)
   Genes: NA

194. EX00219
   arachidonic acid ->  (extracellular)
   Genes: NA

195. EX01132
   N-Acetyl-D-galactosamine ->  (extracellular)
   Genes: NA

196. EX00214
   Thymidine ->  (extracellular)
   Genes: NA

197. EX00245
   Taurine ->  (extracellular)
   Genes: NA

198. EX00243
   Lactose ->  (extracellular)
   Genes: NA

199. EX00329
   D-Glucosamine ->  (extracellular)
   Genes: NA

200. EX01879
   5-Oxoproline ->  (extracellular)
   Genes: NA

201. EX00318
   L-Carnitine ->  (extracellular)
   Genes: NA

202. EX00014
   Ammonium ->  (extracellular)
   Genes: NA

203. EX00059
   Sulfate ->  (extracellular)
   Genes: NA

204. EX00320
   Thiosulfate ->  (extracellular)
   Genes: NA

205. EX00073
   L-Methionine ->  (extracellular)
   Genes: NA

206. EX00249
   Hexadecanoate (n-C16:0) ->  (extracellular)
   Genes: NA

207. EX00643
   5-Hydroxy-L-tryptophan ->  (extracellular)
   Genes: NA

208. EX00642
   4-Hydroxyphenylacetate ->  (extracellular)
   Genes: NA

209. EX00054
   Adenosine 3',5'-bisphosphate ->  (extracellular)
   Genes: NA

210. EX03722
   Quinolinate ->  (extracellular)
   Genes: NA

211. EX00051
   Reduced glutathione ->  (extracellular)
   Genes: NA

212. EX02165
   Leukotriene B4 ->  (extracellular)
   Genes: NA

213. EX03917
   5alpha-Dihydrotestosterone ->  (extracellular)
   Genes: NA

214. EX05127
   N-Methylhistamine ->  (extracellular)
   Genes: NA

215. EX00114
   Choline ->  (extracellular)
   Genes: NA

216. EX00670
   sn-Glycero-3-phosphocholine ->  (extracellular)
   Genes: NA

217. EX04230
   Lysophosphatidylcholine ->  (extracellular)
   Genes: NA

218. EX05122
   taurocholic acid ->  (extracellular)
   Genes: NA

219. EX04853
   w-hydroxyl leukotriene B4 ->  (extracellular)
   Genes: NA

220. EX00777
   Retinoate ->  (extracellular)
   Genes: NA

221. EX00565
   trimethylamine ->  (extracellular)
   Genes: NA

222. EX00266
   Glycolaldehyde ->  (extracellular)
   Genes: NA

223. EX01530
   octadecanoate (n-C18:0) ->  (extracellular)
   Genes: NA

224. EX00523
   Androsterone ->  (extracellular)
   Genes: NA

225. EX00526
   Deoxyuridine ->  (extracellular)
   Genes: NA

226. EX01326
   Hydrogen cyanide ->  (extracellular)
   Genes: NA

227. EX00294
   Inosine ->  (extracellular)
   Genes: NA

228. EX00058
   Formate ->  (extracellular)
   Genes: NA

229. EX00483
   Tyramine ->  (extracellular)
   Genes: NA

230. EX00469
   Ethanol ->  (extracellular)
   Genes: NA

231. EX00655
   Xanthosine 5'-phosphate ->  (extracellular)
   Genes: NA

232. EX05852
   2-Hydroxyphenylacetate ->  (extracellular)
   Genes: NA

233. EXC0142
   phospholipid component of E. coli diet ->  (extracellular)
   Genes: NA

234. EXC0141
   3-mercaptolactate-cysteine disulfide ->  (extracellular)
   Genes: NA

235. EX01211
   Procollagen 5-hydroxy-L-lysine ->  (extracellular)
   Genes: NA

236. EX00232
   Succinic semialdehyde ->  (extracellular)
   Genes: NA

237. EX00233
   4-Methyl-2-oxopentanoate ->  (extracellular)
   Genes: NA

238. EX17339
   7alpha,12alpha-Dihydroxycholest-4-en-3-one ->  (extracellular)
   Genes: NA

239. EX02918
   1-Methylnicotinamide ->  (extracellular)
   Genes: NA

240. EX00238
   potassium ->  (extracellular)
   Genes: NA

241. EX00239
   dCMP ->  (extracellular)
   Genes: NA

242. EX11135
   androsterone glucuronide ->  (extracellular)
   Genes: NA

243. EX00334
   4-Aminobutanoate ->  (extracellular)
   Genes: NA

244. EX00438
   N-Carbamoyl-L-aspartate ->  (extracellular)
   Genes: NA

245. EX00439
   N-Formimidoyl-L-glutamate ->  (extracellular)
   Genes: NA

246. EX00047
   L-Lysine ->  (extracellular)
   Genes: NA

247. EXC0203
   sphingosylphosphorylcholine ->  (extracellular)
   Genes: NA

248. EX00041
   L-Alanine ->  (extracellular)
   Genes: NA

249. EX00042
   Succinate ->  (extracellular)
   Genes: NA

250. EX05402
   Melibiose ->  (extracellular)
   Genes: NA

251. EX00163
   Propionate (n-C3:0) ->  (extracellular)
   Genes: NA

252. EX04227
   Octopamine ->  (extracellular)
   Genes: NA

253. EX14818
   Fe2+ ->  (extracellular)
   Genes: NA

254. EX00166
   Phenylpyruvate ->  (extracellular)
   Genes: NA

255. EX00167
   UDP-D-glucuronate ->  (extracellular)
   Genes: NA

256. EX00164
   Acetoacetate ->  (extracellular)
   Genes: NA

257. EX00437
   N2-Acetyl-L-ornithine ->  (extracellular)
   Genes: NA

258. EX01060
   3,5-Diiodo-L-tyrosine ->  (extracellular)
   Genes: NA

259. EX00301
   ADPribose ->  (extracellular)
   Genes: NA

260. EX00632
   3-Hydroxyanthranilate ->  (extracellular)
   Genes: NA

261. EX00794
   D-Sorbitol ->  (extracellular)
   Genes: NA

262. EX11061
   retinoyl glucuronide ->  (extracellular)
   Genes: NA

263. EXC0207
   Sphinganine ->  (extracellular)
   Genes: NA

264. EX00535
   Testosterone ->  (extracellular)
   Genes: NA

265. EX03793
   N6,N6,N6-Trimethyl-L-lysine ->  (extracellular)
   Genes: NA

266. EXC0060
   Phosphatidylserine (bacteria) ->  (extracellular)
   Genes: NA

267. EXC0202
   Ceramide 1-phosphate ->  (extracellular)
   Genes: NA

268. EX05512
   Deoxyinosine ->  (extracellular)
   Genes: NA

269. EX00095
   D-Fructose ->  (extracellular)
   Genes: NA

270. EX05787
   Bilirubin beta-diglucuronide ->  (extracellular)
   Genes: NA

271. EX05100
   3-Ureidoisobutyrate ->  (extracellular)
   Genes: NA

272. EXC0135
   Vaccenic acid ->  (extracellular)
   Genes: NA

273. EX00427
   Prostaglandin H2 ->  (extracellular)
   Genes: NA

274. EXC0063
   Cardiolipin (bacteria) ->  (extracellular)
   Genes: NA

275. EX00588
   Choline phosphate ->  (extracellular)
   Genes: NA

276. EX00422
   triacylglycerol ->  (extracellular)
   Genes: NA

277. EX00160
   Glycolate ->  (extracellular)
   Genes: NA

278. EX01755
   Thiocyanate ->  (extracellular)
   Genes: NA

279. EX00584
   Prostaglandin E2 ->  (extracellular)
   Genes: NA

280. EX00695
   Cholate ->  (extracellular)
   Genes: NA

281. EX02642
   N-Carbamoyl-beta-alanine ->  (extracellular)
   Genes: NA

282. EX01697
   Galactitol ->  (extracellular)
   Genes: NA

283. EX02415
   Histone-L-Lysine ->  (extracellular)
   Genes: NA

284. EX00429
   5,6-dihydrouracil ->  (extracellular)
   Genes: NA

285. EX00583
   Propylene glycol ->  (extracellular)
   Genes: NA

286. EX01194
   Phosphatidylinositol ->  (extracellular)
   Genes: NA

287. EX00162
   R total ->  (extracellular)
   Genes: NA

288. EX00506
   L-Cysteate ->  (extracellular)
   Genes: NA

289. EX00631
   D-Glycerate 2-phosphate ->  (extracellular)
   Genes: NA

290. EX00152
   L-Asparagine ->  (extracellular)
   Genes: NA

291. EX00355
   3,4-Dihydroxy-L-phenylalanine ->  (extracellular)
   Genes: NA

292. EX00398
   Tryptamine ->  (extracellular)
   Genes: NA

293. EX00346
   Ethanolamine phosphate ->  (extracellular)
   Genes: NA

294. EX00079
   L-Phenylalanine ->  (extracellular)
   Genes: NA

295. EX00344
   phosphatidylglycerol ->  (extracellular)
   Genes: NA

296. EX00101
   5,6,7,8-Tetrahydrofolate ->  (extracellular)
   Genes: NA

297. EX01595
   linoleic acid (all cis C18:2) n-6 ->  (extracellular)
   Genes: NA

298. EX01885
   monoacylglycerol 2 ->  (extracellular)
   Genes: NA

299. EX00979
   O-Acetyl-L-serine ->  (extracellular)
   Genes: NA

300. EX02763
   enol-Phenylpyruvate ->  (extracellular)
   Genes: NA

301. EX06001
   3-Hydroxy-2-methylpropanoate ->  (extracellular)
   Genes: NA

302. EX18126
   1-Acyl-sn-glycero-3-phosphoglycerol ->  (extracellular)
   Genes: NA

303. EX00350
   Phosphatidylethanolamine ->  (extracellular)
   Genes: NA

304. EX00504
   Folate ->  (extracellular)
   Genes: NA

305. EX00242
   Guanine ->  (extracellular)
   Genes: NA

306. EX18125
   1-Acyl-sn-glycero-3-phosphoserine ->  (extracellular)
   Genes: NA

307. EX00178
   Thymine ->  (extracellular)
   Genes: NA

308. EX05684
   Selenite ->  (extracellular)
   Genes: NA

309. EX00137
   myo-Inositol ->  (extracellular)
   Genes: NA

310. EX00122
   Fumarate ->  (extracellular)
   Genes: NA

311. EX00147
   Adenine ->  (extracellular)
   Genes: NA

312. EX15519
   25-Hydroxycholesterol ->  (extracellular)
   Genes: NA

313. EX00141
   3-Methyl-2-oxobutanoate ->  (extracellular)
   Genes: NA

314. EX05422
   Dehydroascorbate ->  (extracellular)
   Genes: NA

315. EX00143
   5,10-Methylenetetrahydrofolate ->  (extracellular)
   Genes: NA

316. EX01103
   Orotidine 5'-phosphate ->  (extracellular)
   Genes: NA

317. EX00074
   Phosphoenolpyruvate ->  (extracellular)
   Genes: NA

318. EX00459
   dTTP ->  (extracellular)
   Genes: NA

319. EX00148
   L-Proline ->  (extracellular)
   Genes: NA

320. EX00149
   L-Malate ->  (extracellular)
   Genes: NA

321. EX00212
   Adenosine ->  (extracellular)
   Genes: NA

322. EX01205
   D-3-Amino-isobutanoate ->  (extracellular)
   Genes: NA

323. EX00698
   Chloride ->  (extracellular)
   Genes: NA

324. EX00295
   Orotate ->  (extracellular)
   Genes: NA

325. EX01181
   4-Trimethylammoniobutanoate ->  (extracellular)
   Genes: NA

326. EX05984
   2-Hydroxybutyrate ->  (extracellular)
   Genes: NA

327. EX01185
   Nicotinate D-ribonucleotide ->  (extracellular)
   Genes: NA

328. EX00068
   Thiamine diphosphate ->  (extracellular)
   Genes: NA

329. EX00067
   Formaldehyde ->  (extracellular)
   Genes: NA

330. EX00354
   D-Fructose 1,6-bisphosphate ->  (extracellular)
   Genes: NA

331. EX00065
   L-Serine ->  (extracellular)
   Genes: NA

332. EX00064
   L-Glutamine ->  (extracellular)
   Genes: NA

333. EX00062
   L-Arginine ->  (extracellular)
   Genes: NA

334. EX00061
   FMN ->  (extracellular)
   Genes: NA

335. EX00352
   D-Glucosamine 6-phosphate ->  (extracellular)
   Genes: NA

336. EX00078
   L-Tryptophan ->  (extracellular)
   Genes: NA

337. EX01801
   Deoxyribose ->  (extracellular)
   Genes: NA

338. EX04677
   5-Amino-1-(5-Phospho-D-ribosyl)imidazole-4-carboxamide ->  (extracellular)
   Genes: NA

339. EX15520
   7-alpha,25-Dihydroxycholesterol ->  (extracellular)
   Genes: NA

340. EX00170
   5-Methylthioadenosine ->  (extracellular)
   Genes: NA

341. EX03479
   5-Formyltetrahydrofolate ->  (extracellular)
   Genes: NA

342. EX00750
   Spermine ->  (extracellular)
   Genes: NA

343. EX00135
   L-Histidine ->  (extracellular)
   Genes: NA

344. EX00940
   alpha-Ketoglutaramate ->  (extracellular)
   Genes: NA

345. EX04317
   1-Alkyl-2-lyso-sn-glycero-3-phosphocholine ->  (extracellular)
   Genes: NA

346. EX00942
   3',5'-Cyclic GMP ->  (extracellular)
   Genes: NA